# De Novo Triacylglycerol Biosynthesis TG(16:1(9Z)/18:1(9Z)/20:0) (SMP0065549, PW066559)

Organism: Mus musculus
Category: Metabolic

## Summary
A triglyceride (TG, triacylglycerol, TAG, or triacylglyceride) is an ester derived from glycerol and three fatty acids. Triglycerides are the main constituents of body fat in humans and other animals, as well as vegetable fat. They are also present in the blood to enable the bidirectional transference of adipose fat and blood glucose from the liver, and are a major component of human skin oils (Wikipedia). De novo biosynthesis of triglycerides is also known as the phosphatidic acid pathway, and it is mainly associated with the liver and adipose tissue. All membrane-localized enzymes are coloured dark green in the image. First, dihydroxyacetone phosphate (or glycerone phosphate) from glycolysis is used by the cytosolic enzyme glycerol-3-phosphate dehydrogenase [NAD(+)] to synthesize sn-glycerol 3-phosphate. Second, the mitochondrial outer membrane enzyme glycerol-3-phosphate acyltransferase esterifies an acyl-group to the sn-1 position of sn-glycerol 3-phosphate to form 1-acyl-sn-glycerol 3-phosphate (lysophosphatidic acid or LPA). The next three steps are localized to the endoplasmic reticulum membrane. The enzyme 1-acyl-sn-glycerol-3-phosphate acyltransferase converts LPA into phosphatidic acid (1,2-diacyl-sn-glycerol 3-phosphate) by esterifying an acyl-group to the sn-2 position of the glycerol backbone. Next, magnesium-dependent phosphatidate phosphatase catalyzes the conversion of phosphatidic acid into diacylglycerol. Last, the enzyme diacylglycerol O-acyltransferase synthesizes triacylglycerol from diacylglycerol and a fatty acyl-CoA.

## Reactions
1. NADH + Dihydroxyacetone phosphate + Hydrogen Ion => NAD + Glycerol 3-phosphate; catalysed by Glycerol-3-phosphate dehydrogenase [NAD(+)], cytoplasmic (Gpd1)
2. Palmitoleyl-CoA + Glycerol 3-phosphate => Coenzyme A + LPA(16:1(9Z)/0:0); catalysed by Glycerol-3-phosphate acyltransferase 1, mitochondrial (Gpam)
3. Transport: LPA(16:1(9Z)/0:0) [Mitochondrial Outer Membrane] => LPA(16:1(9Z)/0:0) [Endoplasmic Reticulum Membrane]
4. LPA(16:1(9Z)/0:0) + Oleoyl-CoA => Coenzyme A + PA(16:1(9Z)/18:1(9Z)); catalysed by 1-acyl-sn-glycerol-3-phosphate acyltransferase beta (Agpat2)
5. PA(16:1(9Z)/18:1(9Z)) + Water => DG(16:1(9Z)/18:1(9Z)/0:0) + Phosphate; catalysed by Phosphatidate phosphatase LPIN1 (Lpin1)
6. Eicosanoyl-CoA + DG(16:1(9Z)/18:1(9Z)/0:0) => TG(16:1(9Z)/18:1(9Z)/20:0)[iso6] + Coenzyme A; catalysed by Diacylglycerol O-acyltransferase 1 (Dgat1)

## Linked pathways
Glycolysis via Dihydroxyacetone phosphate

## Proteins
Diacylglycerol O-acyltransferase 1 (Dgat1, Q9Z2A7); Glycerol-3-phosphate acyltransferase 1, mitochondrial (Gpam, Q61586); Phosphatidate phosphatase LPIN1 (Lpin1, Q91ZP3); 1-acyl-sn-glycerol-3-phosphate acyltransferase beta (Agpat2, Q8K3K7); Glycerol-3-phosphate dehydrogenase [NAD(+)], cytoplasmic (Gpd1, P13707)

## Metabolites
Coenzyme A; DG(16:1(9Z)/18:1(9Z)/0:0); Dihydroxyacetone phosphate; Eicosanoyl-CoA; Glycerol 3-phosphate; Hydrogen Ion; LPA(16:1(9Z)/0:0); NAD; NADH; Oleoyl-CoA; PA(16:1(9Z)/18:1(9Z)); Palmitoleyl-CoA; Phosphate; TG(16:1(9Z)/18:1(9Z)/20:0)[iso6]; Water